One subsystem of 2016_03_22_sbml_test (marichards/methanococcus), a genome-scale metabolic model of an organism or community that the file does not name: 7 reactions and 4 genes.

- D-Glucosamine1-phosphate + Acetyl-CoA => H+ + N-Acetyl-D-glucosamine1-phosphate + CoA in the cytosol. Acetyl-CoA:D-glucosamine-1-phosphate N-acetyltransferase (EC 2.3.1.157, 2.3.1.4), encoded by kb|g.575.peg.1076 and kb|g.575.peg.1076.
- N-Acetyl-D-glucosamine1-phosphate + UTP <=> PPi + UDP-N-acetylglucosamine in the cytosol. UTP:N-acetyl-alpha-D-glucosamine-1-phosphate uridylyltransferase (EC 2.7.7.23), encoded by kb|g.575.peg.1076 and kb|g.575.peg.1076.
- UDP-N-acetylglucosamine + Undecaprenyl-diphospho-N-acetylmuramoyl-L-alanyl-D-glutamyl-meso-2-6-diaminopimeloyl-D-alanyl-D-alanine => UDP + Undecaprenyl-diphospho-N-acetylmuramoyl--N-acetylglucosamine-L-ala-D-glu-meso-2-6-diaminopimeloyl-D-ala-D-ala in the cytosol. UDP-N-acetylglucosamine-N-acetylmuramyl-(pentapeptide)pyrophosphoryl-undecaprenol N-acetylglucosamine transferase (EC 2.4.1.227), encoded by kb|g.575.peg.403.
- ATP + NH3 + Undecaprenyl-diphospho-N-acetylmuramoyl--N-acetylglucosamine-L-ala-D-glu-meso-2-6-diaminopimeloyl-D-ala-D-ala => H+ + Phosphate + ADP + Undecaprenyl-diphospho-N-acetylmuramoyl-(N-acetylglucosamine)-L-alanyl-D-glutaminyl-meso-2,6-diaminopimeloyl-D-alanyl-D-alanine in the cytosol. Undecaprenyl-diphospho-N-acetylmuramoyl-(N-acetylglucosamine)- (EC 6.3.1.2), encoded by kb|g.575.peg.1206.
- ATP + NH3 + Undecaprenyl-diphospho-N-acetylmuramoyl-(N-acetylglucosamine)-L-alanyl-gamma-D-glutamyl-L-lysyl-D-alanyl-D-alanine => H+ + Phosphate + ADP + Undecaprenyl-diphospho-N-acetylmuramoyl-(N-acetylglucosamine)-L-alanyl-D-isoglutaminyl-L-lysyl-D-alanyl-D-alanine in the cytosol. Undecaprenyl-diphospho-N-acetylmuramoyl-(N-acetylglucosamine)- (EC 6.3.1.2), encoded by kb|g.575.peg.1206.
- ATP + NH3 + Undecaprenyl-diphospho-N-acetylmuramoyl-(N-acetylglucosamine)-L-alanyl-D-glutamyl-L-lysyl-D-alanyl-D-alanine => H+ + Phosphate + ADP + Undecaprenyl-diphospho-N-acetylmuramoyl-(N-acetylglucosamine)-L-alanyl-D-glutaminyl-L-lysyl-D-alanyl-D-alanine in the cytosol. Undecaprenyl-diphospho-N-acetylmuramoyl-(N-acetylglucosamine)- (EC 6.3.1.2), encoded by kb|g.575.peg.1206.
- Undecaprenylphosphate + UDP-N-acetylmuramoyl-L-alanyl-D-glutamyl-6-carboxy-L-lysyl-D-alanyl- D-alanine => UMP + Undecaprenyl-diphospho-N-acetylmuramoyl-L-alanyl-D-glutamyl-meso-2-6-diaminopimeloyl-D-alanyl-D-alanine in the cytosol. UDPMurAc(oyl-L-Ala-D-gamma-Glu-L-Lys-D-Ala-D-Ala):undecaprenyl- (EC 2.7.8.13), encoded by kb|g.575.peg.1423.

Subsystem: Peptidoglycan Biosynthesis